KBase model GCF_001043175.1: Lipopolysaccharide biosynthesis
Organism: Marinobacter psychrophilus
18 reactions and 13 genes.
The model file names no subsystems; reactions are grouped by the subsystem or pathway that their identifiers have in BiGG, VMH, KEGG or MetaCyc, so a group may be only a fragment of its pathway.

- H2O + Phosphoenolpyruvate + D-Arabinose5-phosphate -> Phosphate + 3-Deoxy-D-manno-octulosonate8-phosphate in the cytosol. phosphoenolpyruvate:D-arabinose-5-phosphate C-(1-carboxyvinyl)transferase (phosphate-hydrolysing, 2-carboxy-2-oxoethyl-forming) (EC 2.5.1.55, 4.1.2.16), encoded by ABA45_RS06675. KEGG R03254.
- H2O + 3-Deoxy-D-manno-octulosonate8-phosphate -> Phosphate + KDO in the cytosol. 3-Deoxy-D-manno-octulosonate-8-phosphate 8-phosphohydrolase (EC 3.1.3.45), encoded by ABA45_RS12715. KEGG R03350.
- CTP + KDO -> PPi + H+ + CMP-KDO in the cytosol. CTP:3-deoxy-D-manno-octulosonate cytidylyltransferase (EC 2.7.7.38), encoded by ABA45_RS03460 and ABA45_RS11040. KEGG R03351.
- CMP-KDO + Lipid IV(A) -> CMP + H+ + KDO-lipid IV(A) in the cytosol. CMP-3-deoxy-D-manno-oct-2-ulosonate:lipid IVA 3-deoxy-D-manno-oct-2-ulosonate transferase (EC 2.4.99.12), no gene assigned. KEGG R04658.
- CMP-KDO + KDO-lipid IV(A) -> CMP + H+ + kdo2-lipid iva in the cytosol. CMP-3-deoxy-D-manno-oct-2-ulosonate:(KDO)-lipid IVA 3-deoxy-D-manno-oct-2-ulosonate transferase (EC 2.4.99.13), no gene assigned. KEGG R06285.
- kdo2-lipid iva + Dodecanoyl-ACP -> Lauroyl-KDO2-lipid IV(A) + ACP in the cytosol. Endotoxin Synthesis (lauroyl transferase) (EC 2.3.1.-, 2.3.1.241), encoded by ABA45_RS03520 and ABA45_RS03485. KEGG R05146.
- Lauroyl-KDO2-lipid IV(A) + Myristoyl-ACP -> kdo2-lipid a + ACP in the cytosol. Endotoxin Synthesis (myristoyl transferase) (EC 2.3.1.-), no gene assigned. KEGG R05075.
- UDP-N-acetylglucosamine + H+ + HMA -> UDP-3-O-(beta-hydroxymyristoyl)-N-acetylglucosamine + ACP in the cytosol. (R)-3-Hydroxytetradecanoly-[acyl-carrier-protein]:UDP-N-acetyl-glucosamine 3-O-(3-hydroxytetradecanoyl)transferase (EC 2.3.1.129), encoded by ABA45_RS06070. KEGG R04567.
- H2O + UDP-3-O-(beta-hydroxymyristoyl)-N-acetylglucosamine <-> Acetate + UDP-3-O-(beta-hydroxymyristoyl)-D-glucosamine in the cytosol. UDP-3-O-[(3R)-3-hydroxymyristoyl]-N-acetylglucosamine amidohydrolase (EC 3.5.1.108), encoded by ABA45_RS04085. KEGG R04587.
- UDP-3-O-(beta-hydroxymyristoyl)-D-glucosamine + HMA -> UDP-2,3-bis(3-hydroxytetradecanoyl)glucosamine + ACP in the cytosol. (3R)-3-hydroxymyristoyl-[acyl-carrier protein]:UDP-3-O-[(3R)-3-hydroxymyristoyl]-alpha-D-glucosamine N-acetyltransferase (EC 2.3.1.191), encoded by ABA45_RS06060. KEGG R04550.
- UDP-2,3-bis(3-hydroxytetradecanoyl)glucosamine + Lipid X <-> UDP + Lipid A disaccharide in the cytosol. UDP-2,3-bis(3-hydroxytetradecanoyl)glucosamine:2,3-bis-(3-hydroxytetradecanoyl)-alpha-D-glucosaminyl-1-phosphate 2,3-bis(3-hydroxytetradecanoyl)-glucosaminyltransferase (EC 2.4.1.182), encoded by ABA45_RS06075. KEGG R04606.
- ATP + Lipid A disaccharide <-> ADP + H+ + Lipid IV(A) in the cytosol. ATP:2,3,2',3'-tetrakis(3-hydroxytetradecanoyl)-D-glucosaminyl-beta-D-1,6-glucosaminyl-alpha-phosphate 4-O'-phosphotransferase (EC 2.7.1.130), encoded by ABA45_RS11050. KEGG R04657.
- H2O + UDP-2,3-bis(3-hydroxytetradecanoyl)glucosamine -> 2 H+ + UMP + Lipid X in the cytosol. UDP-2,3-bis[(3R)-3-hydroxymyristoyl]-alpha-D-glucosamine 2,3-bis[(3R)-3-hydroxymyristoyl]-beta-D-glucosaminyl 1-phosphate phosphohydrolase (EC 3.6.1.54), encoded by ABA45_RS11505. KEGG R04549.
- Sedoheptulose7-phosphate -> D-Glycero-D-manno-heptose7-phosphate in the cytosol. D-glycero-beta-D-manno-heptose-7-phosphate aldose-ketose-isomerase (EC 5.3.1.28), no gene assigned. KEGG R09768.
- ATP + D-Glycero-D-manno-heptose7-phosphate -> ADP + H+ + D-Glycero-D-manno-heptose1-7-bisphosphate in the cytosol. ATP:D-glycero-beta-D-manno-heptose 7-phosphate 1-phosphotransferase (EC 2.7.1.167), no gene assigned. KEGG R05646.
- H2O + D-Glycero-D-manno-heptose1-7-bisphosphate -> Phosphate + D-Glycero-D-manno-heptose1-phosphate in the cytosol. D-glycero-beta-D-manno-heptose 1,7-bisphosphate 7-phosphohydrolase (EC 3.1.3.82), encoded by ABA45_RS00165. KEGG R05647.
- ATP + D-Glycero-D-manno-heptose1-phosphate -> PPi + ADP-D-glycero-D-manno-heptose in the cytosol. ATP:D-glycero-beta-D-manno-heptose 1-phosphate adenylyltransferase (EC 2.7.7.70), no gene assigned. KEGG R05644.
- ADP-D-glycero-D-manno-heptose -> ADP-L-glycero-D-manno-heptose in the cytosol. ADP-D-glycero-D-manno-heptose 6-epimerase (EC 5.1.3.20), no gene assigned. KEGG R05176.